# Ribosome - Mycobacterium sp. EPa45
KEGG pathway mye03010
Organism: Mycobacterium sp. EPa45 (Prokaryotes > Bacteria > Actinomycetota > Mycobacterium)
Derived from the reference map by orthology, which does not show that the pathway is active here.
Class: Genetic Information Processing > Translation

Genes:
rpsA (AB431_18105): 30S ribosomal protein S1 [K02945]
AB431_10870: 30S ribosomal protein S2 [K02967]
AB431_05665: 30S ribosomal protein S3 [K02982]
AB431_23425: 30S ribosomal protein S4 [K02986]
AB431_05745: 30S ribosomal protein S5 [K02988]
AB431_29075: 30S ribosomal protein S6 [K02990]
AB431_05475: 30S ribosomal protein S7 [K02992]
AB431_05730: 30S ribosomal protein S8 [K02994]
AB431_06785: 30S ribosomal protein S9 [K02996]
AB431_05630: 30S ribosomal protein S10 [K02946]
AB431_23430: 30S ribosomal protein S11 [K02948]
AB431_05470: 30S ribosomal protein S12 [K02950]
AB431_23435: 30S ribosomal protein S13 [K02952]
rpsN (AB431_05725): 30S ribosomal protein S14 [K02954]
AB431_11445: 30S ribosomal protein S15 [K02956]
AB431_10730: 30S ribosomal protein S16 [K02959]
AB431_05680: 30S ribosomal protein S17 [K02961]
AB431_29065: 30S ribosomal protein S18 [K02963]
AB431_05655: 30S ribosomal protein S19 [K02965]
AB431_20120: 30S ribosomal protein S20 [K02968]
AB431_05165: 50S ribosomal protein L1 [K02863]
AB431_05650: 50S ribosomal protein L2 [K02886]
AB431_05635: 50S ribosomal protein L3 [K02906]
AB431_05640: 50S ribosomal protein L4 [K02926]
AB431_05720: 50S ribosomal protein L5 [K02931]
AB431_05735: 50S ribosomal protein L6 [K02933]
AB431_05360: 50S ribosomal protein L7 [K02935]
AB431_29060: 50S ribosomal protein L9 [K02939]
AB431_05355: 50S ribosomal protein L10 [K02864]
AB431_05160: 50S ribosomal protein L11 [K02867]
AB431_06780: 50S ribosomal protein L13 [K02871]
AB431_05710: 50S ribosomal protein L14 [K02874]
AB431_05755: 50S ribosomal protein L15 [K02876]
AB431_05670: 50S ribosomal protein L16 [K02878]
AB431_23415: 50S ribosomal protein L17 [K02879]
AB431_05740: 50S ribosomal protein L18 [K02881]
rplS (AB431_10770): 50S ribosomal protein L19 [K02884]
AB431_17965: 50S ribosomal protein L20 [K02887]
AB431_20255: 50S ribosomal protein L21 [K02888]
AB431_05660: 50S ribosomal protein L22 [K02890]
AB431_05645: 50S ribosomal protein L23 [K02892]
AB431_05715: 50S ribosomal protein L24 [K02895]
AB431_23605: 50S ribosomal protein L25 [K02897]
AB431_20250: 50S ribosomal protein L27 [K02899]
AB431_10540: 50S ribosomal protein L28 [K02902]
AB431_05675: 50S ribosomal protein L29 [K02904]
AB431_05750: 50S ribosomal protein L30 [K02907]
AB431_22260: 50S ribosomal protein L31 [K02909]
AB431_23985: 50S ribosomal protein L32 [K02911]
AB431_05125: 50S ribosomal protein L33 [K02913]
AB431_17970: 50S ribosomal protein L35 [K02916]
rpmJ (AB431_23440): 50S ribosomal protein L36 [K02919]
AB431_17795: 16S ribosomal RNA [K01977]
AB431_22175: 16S ribosomal RNA [K01977]
AB431_17790: 23S ribosomal RNA [K01980]
AB431_22170: 23S ribosomal RNA [K01980]
AB431_17785: 5S ribosomal RNA [K01985]
AB431_22165: 5S ribosomal RNA [K01985]
